Galactose Degradation/Leloir Pathway (SMP0436454)

Organism: Escherichia coli O26:H11 str. 11368
Category: Metabolite Pathway / Metabolic

Description:
The degradation of galactose, also known as Leloir pathway, requires 3 main enzymes once Beta-D-galactose has been converted to galactose through an Aldose-1-epimerase. These are: galactokinase , galactose-1-phosphate uridylyltransferase and UDP-glucose 4-epimerase. Beta-D-galactose can be uptaken from the environment through a galactose proton symporter. It can also be produced by lactose degradation involving a lactose permease to uptake lactose from the environment and a beta-galactosidase to turn lactose into Beta-D-galactose. Galactose is degraded through the following process: Beta-D-galactose is introduced into the cytoplasm through a galactose proton symporter, or it can be synthesized from an alpha lactose that is introduced into the cytoplasm through a lactose permease. Alpha lactose interacts with water through a beta-galactosidase resulting in a beta-D-glucose and beta-D-galactose. Beta-D-galactose is isomerized into D-galactose. D-Galactose undergoes phosphorylation through a galactokinase, hence producing galactose 1 phosphate. On the other side of the pathway, a gluose-1-phosphate (product of the interaction of alpha-D-glucose 6-phosphate with a phosphoglucomutase resulting in a alpha-D-glucose-1-phosphate, an isomer of Glucose 1-phosphate, or an isomer of Beta-D-glucose 1-phosphate) interacts with UTP and a hydrogen ion in order to produce a uridine diphosphate glucose. This is followed by the interaction of galactose-1-phosphate with an established amount of uridine diphosphate glucose through a galactose-1-phosphate uridylyltransferase, which in turn output a glucose-1-phosphate and a uridine diphosphate galactose. The glucose -1-phosphate is transformed into a uridine diphosphate glucose through UTP--glucose-1-phosphate uridylyltransferase. The product, uridine diphosphate glucose, can undergo a reversible reaction in which it can be turned into uridine diphosphategalactose through an UDP-glucose 4-epimerase, and so the cycle can keep going as long as more lactose or galactose is imported into the cell.

References:
PMID 3158881, PMID 8905232, PMID 9278503, PMID 7966338, PMID 6313347, PMID 17126292, PMID 9097039, PMID 16738553, PMID 1530890, PMID 14702039